ViNE (diCenzo-GC/ViNE_Reconstruction): Reactions with no subsystem (part 7 of 26)
Organism: an organism or community that the file does not name
4400 reactions and 2880 genes.

- BacteroidIId_cpd00002 + BacteroidIId_cpd00069 + BacteroidIId_cpd11751 -> BacteroidIId_cpd00012 + BacteroidIId_cpd00018 + BacteroidIId_cpd12194 in the cytosol. L-Tyrosyl-tRNA(Tyr) synthetase, encoded by BacteroidIId_smc00526.
- BacteroidIId_cpd00001 [cytosol] + BacteroidIId_cpd00002 [cytosol] + BacteroidIId_cpd00035 [extracellular space] -> BacteroidIId_cpd00067 [cytosol] + BacteroidIId_cpd00009 [cytosol] + BacteroidIId_cpd00008 [cytosol] + BacteroidIId_cpd00035 [cytosol]. L-alanine ABC transport, encoded by BacteroidIId_smc02118 and BacteroidIId_smc02119 and BacteroidIId_smc02120 and BacteroidIId_smc02121.
- BacteroidIId_cpd00035 <-> BacteroidIId_cpd00117 in the cytosol. L-alanine racemase, encoded by BacteroidIId_smc00557.
- BacteroidIId_cpd00002 + 2 BacteroidIId_cpd00117 -> BacteroidIId_cpd00067 + BacteroidIId_cpd00009 + BacteroidIId_cpd00008 + BacteroidIId_cpd00731 in the cytosol. D-alanine--D-alanine ligase, encoded by BacteroidIId_smc01871.
- BacteroidIId_cpd00971 [extracellular space] + BacteroidIId_cpd00117 [extracellular space] <-> BacteroidIId_cpd00117 [cytosol] + BacteroidIId_cpd00971 [cytosol]. D-alanine transport via proton symport, encoded by BacteroidIId_smc04263.
- 2 BacteroidIId_cpd00971 [extracellular space] + BacteroidIId_cpd00540 [extracellular space] <-> 2 BacteroidIId_cpd00971 [cytosol] + BacteroidIId_cpd00540 [cytosol]. Glycine betaine transport via Na+ symport, encoded by BacteroidIId_smb20333.
- 2 BacteroidIId_cpd00971 [extracellular space] + BacteroidIId_cpd07061 [extracellular space] <-> 2 BacteroidIId_cpd00971 [cytosol] + BacteroidIId_cpd07061 [cytosol]. Proline betaine (stachydrine) transport via Na+ symport, encoded by BacteroidIId_smb20333.
- BacteroidIId_cpd00971 [extracellular space] + BacteroidIId_cpd00035 [extracellular space] <-> BacteroidIId_cpd00035 [cytosol] + BacteroidIId_cpd00971 [cytosol]. alanine reversible transport via sodium symport, encoded by BacteroidIId_smc04263.
- BacteroidIId_cpd00002 + BacteroidIId_cpd00035 + BacteroidIId_cpd11906 -> BacteroidIId_cpd00012 + BacteroidIId_cpd00018 + BacteroidIId_cpd11770 in the cytosol. L-Alanyl-tRNA(Ala) synthetase, encoded by BacteroidIId_smc00475.
- BacteroidIId_cpd00002 + BacteroidIId_cpd00035 + BacteroidIId_cpd00773 -> BacteroidIId_cpd00067 + BacteroidIId_cpd00009 + BacteroidIId_cpd00008 + BacteroidIId_cpd00890 in the cytosol. UDP-N-acetylmuramate--L-alanine ligase, encoded by BacteroidIId_smc01867.
- BacteroidIId_cpd00001 [cytosol] + BacteroidIId_cpd00002 [cytosol] + BacteroidIId_cpd00249 [extracellular space] -> BacteroidIId_cpd00067 [cytosol] + BacteroidIId_cpd00009 [cytosol] + BacteroidIId_cpd00008 [cytosol] + BacteroidIId_cpd00249 [cytosol]. Uridine ABC transport, encoded by BacteroidIId_smc01823 and BacteroidIId_smc01825 and BacteroidIId_smc01826 and BacteroidIId_smc01827.
- BacteroidIId_cpd00002 + BacteroidIId_cpd00249 -> BacteroidIId_cpd00067 + BacteroidIId_cpd00008 + BacteroidIId_cpd00091 in the cytosol. Uridine 5'-phosphotransferase, encoded by BacteroidIId_BacteroidIId_Unknown_30.
- BacteroidIId_cpd00001 [cytosol] + BacteroidIId_cpd00002 [cytosol] + BacteroidIId_cpd00054 [extracellular space] -> BacteroidIId_cpd00067 [cytosol] + BacteroidIId_cpd00009 [cytosol] + BacteroidIId_cpd00008 [cytosol] + BacteroidIId_cpd00054 [cytosol]. L-serine ABC transport, encoded by BacteroidIId_smc02118 and BacteroidIId_smc02119 and BacteroidIId_smc02120 and BacteroidIId_smc02121.
- BacteroidIId_cpd00002 + BacteroidIId_cpd00054 + BacteroidIId_cpd11921 -> BacteroidIId_cpd00012 + BacteroidIId_cpd00018 + BacteroidIId_cpd12132 in the cytosol. L-Seryl-tRNA(Ser) synthetase, encoded by BacteroidIId_smc02064.
- BacteroidIId_cpd00054 + BacteroidIId_cpdPG16 -> BacteroidIId_cpd00067 + BacteroidIId_cpd00046 + BacteroidIId_cpdPE1 in the cytosol. Phosphatidylserine syntase (34:2), encoded by BacteroidIId_smc00552.
- BacteroidIId_cpd00054 + BacteroidIId_cpdPG20 -> BacteroidIId_cpd00067 + BacteroidIId_cpd00046 + BacteroidIId_cpdPE3 in the cytosol. Phosphatidylserine syntase (34:1), encoded by BacteroidIId_smc00552.
- BacteroidIId_cpd00054 + BacteroidIId_cpdPG36 -> BacteroidIId_cpd00067 + BacteroidIId_cpd00046 + BacteroidIId_cpdPE8 in the cytosol. Phosphatidylserine syntase (36:2), encoded by BacteroidIId_smc00552.
- BacteroidIId_cpd00054 -> BacteroidIId_cpd00020 + BacteroidIId_cpd00013 in the cytosol. L-serine deaminase, encoded by BacteroidIId_smc01256.
- BacteroidIId_cpd00001 [cytosol] + BacteroidIId_cpd00002 [cytosol] + BacteroidIId_cpd00098 [extracellular space] -> BacteroidIId_cpd00067 [cytosol] + BacteroidIId_cpd00009 [cytosol] + BacteroidIId_cpd00008 [cytosol] + BacteroidIId_cpd00098 [cytosol]. Choline ABC transport, encoded by BacteroidIId_smc01642 and BacteroidIId_smc01643 and BacteroidIId_smc01644 and BacteroidIId_smc01645.
- BacteroidIId_cpd00001 [cytosol] + BacteroidIId_cpd00002 [cytosol] + BacteroidIId_cpd00540 [extracellular space] -> BacteroidIId_cpd00067 [cytosol] + BacteroidIId_cpd00009 [cytosol] + BacteroidIId_cpd00008 [cytosol] + BacteroidIId_cpd00540 [cytosol]. Glycine betaine ABC transport, encoded by BacteroidIId_smc01642 and BacteroidIId_smc01643 and BacteroidIId_smc01644 and BacteroidIId_smc01645.
- BacteroidIId_cpd00001 [cytosol] + BacteroidIId_cpd00002 [cytosol] + BacteroidIId_cpd07061 [extracellular space] -> BacteroidIId_cpd00067 [cytosol] + BacteroidIId_cpd00009 [cytosol] + BacteroidIId_cpd00008 [cytosol] + BacteroidIId_cpd07061 [cytosol]. Proline betaine (stachydrine) ABC transport, encoded by BacteroidIId_smc01642 and BacteroidIId_smc01643 and BacteroidIId_smc01644 and BacteroidIId_smc01645.
- BacteroidIId_cpd00001 [cytosol] + BacteroidIId_cpd00002 [cytosol] + BacteroidIId_cpd00118 [extracellular space] -> BacteroidIId_cpd00067 [cytosol] + BacteroidIId_cpd00009 [cytosol] + BacteroidIId_cpd00008 [cytosol] + BacteroidIId_cpd00118 [cytosol]. Putrescine ABC transport, encoded by BacteroidIId_smc01652 and BacteroidIId_smc01653 and BacteroidIId_smc01654 and BacteroidIId_smc01655.
- BacteroidIId_cpd00001 [cytosol] + BacteroidIId_cpd00002 [cytosol] + BacteroidIId_cpd00122 [extracellular space] -> BacteroidIId_cpd00067 [cytosol] + BacteroidIId_cpd00009 [cytosol] + BacteroidIId_cpd00008 [cytosol] + BacteroidIId_cpd00122 [cytosol]. N-Acetyl-D-Glucosamine ABC transport, encoded by BacteroidIId_smc02873 and BacteroidIId_smc02872 and BacteroidIId_smc02871 and BacteroidIId_smc02869.
- BacteroidIId_cpd00001 + BacteroidIId_cpd02182 -> BacteroidIId_cpd00067 + BacteroidIId_cpd00042 + BacteroidIId_cpd00221 in the cytosol. S 2 Hydroxyacylglutathione hydrolase, encoded by BacteroidIId_smb20992.
- BacteroidIId_cpd00001 [cytosol] + BacteroidIId_cpd00002 [cytosol] + BacteroidIId_cpd00080 [extracellular space] -> BacteroidIId_cpd00067 [cytosol] + BacteroidIId_cpd00009 [cytosol] + BacteroidIId_cpd00008 [cytosol] + BacteroidIId_cpd00080 [cytosol]. sn Glycerol ABC transport, encoded by BacteroidIId_smb20416.
- BacteroidIId_cpd00080 + BacteroidIId_cpdPG1 -> BacteroidIId_cpd00009 + BacteroidIId_cpdPG2 in the cytosol. C16:1-SN-glycerol-3-phosphate acetyltransferase reaction 2, encoded by BacteroidIId_smc01362.
- BacteroidIId_cpd11476 + BacteroidIId_cpdPG2 -> BacteroidIId_cpd11493 + BacteroidIId_cpdPG3 in the cytosol. C16:0-SN-glycerol-3-phosphate acetyltransferase (C16:1), encoded by BacteroidIId_smc00714.
- BacteroidIId_cpd00080 + BacteroidIId_cpdPG7 -> BacteroidIId_cpd00009 + BacteroidIId_cpdPG8 in the cytosol. C16:0-SN-glycerol-3-phosphate acetyltransferase reaction 2, encoded by BacteroidIId_smc01362.
- BacteroidIId_cpd11476 + BacteroidIId_cpdPG8 -> BacteroidIId_cpd11493 + BacteroidIId_cpdPG9 in the cytosol. C16:0-SN-glycerol-3-phosphate acetyltransferase (C16:0), encoded by BacteroidIId_smc00714.
- BacteroidIId_cpdUS16 + BacteroidIId_cpdPG8 -> BacteroidIId_cpd11493 + BacteroidIId_cpdPG23 in the cytosol. C18:1-SN-glycerol-3-phosphate acetyltransferase (C16:0), encoded by BacteroidIId_smc02490.
- BacteroidIId_cpdUS16 + BacteroidIId_cpdPG8 -> BacteroidIId_cpd11493 + BacteroidIId_cpdSL14 in the cytosol. C18:1-SN-glycerol-3-phosphate acetyltransferase (C16:0), encoded by BacteroidIId_smc00714.
- BacteroidIId_cpd00080 + BacteroidIId_cpdPG13 -> BacteroidIId_cpd00009 + BacteroidIId_cpdPG14 in the cytosol. C18:1-SN-glycerol-3-phosphate acetyltransferase reaction 2, encoded by BacteroidIId_smc01362.
- BacteroidIId_cpdUS12 + BacteroidIId_cpdPG14 -> BacteroidIId_cpd11493 + BacteroidIId_cpdPG15 in the cytosol. C16:1-SN-glycerol-3-phosphate acetyltransferase (C18:1), encoded by BacteroidIId_smc00714.
- BacteroidIId_cpd11476 + BacteroidIId_cpdPG14 -> BacteroidIId_cpd11493 + BacteroidIId_cpdPG19 in the cytosol. C16:0-SN-glycerol-3-phosphate acetyltransferase (C18:1), encoded by BacteroidIId_smc00714.
- BacteroidIId_cpdUS16 + BacteroidIId_cpdPG14 -> BacteroidIId_cpd11493 + BacteroidIId_cpdPG35 in the cytosol. C18:1-SN-glycerol-3-phosphate acetyltransferase (C18:1), encoded by BacteroidIId_smc02490.
- BacteroidIId_cpd00001 [cytosol] + BacteroidIId_cpd00002 [cytosol] + BacteroidIId_cpd00264 [extracellular space] -> BacteroidIId_cpd00067 [cytosol] + BacteroidIId_cpd00009 [cytosol] + BacteroidIId_cpd00008 [cytosol] + BacteroidIId_cpd00264 [cytosol]. Spermidine ABC transport, encoded by BacteroidIId_smc01652 and BacteroidIId_smc01653 and BacteroidIId_smc01654 and BacteroidIId_smc01655.
- BacteroidIId_cpd00001 [cytosol] + BacteroidIId_cpd00002 [cytosol] + BacteroidIId_cpd00305 [extracellular space] -> BacteroidIId_cpd00067 [cytosol] + BacteroidIId_cpd00009 [cytosol] + BacteroidIId_cpd00008 [cytosol] + BacteroidIId_cpd00305 [cytosol]. Thiamin ABC transport, encoded by BacteroidIId_smc03869 and BacteroidIId_smc03871 and (BacteroidIId_smc03870 or BacteroidIId_smc01607).
- BacteroidIId_cpd00002 + BacteroidIId_cpd00305 -> BacteroidIId_cpd00067 + BacteroidIId_cpd00056 + BacteroidIId_cpd00018 in the cytosol. ATP thiamin pyrophosphotransferase, encoded by BacteroidIId_smc03867.
- BacteroidIId_cpd00001 [cytosol] + BacteroidIId_cpd00002 [cytosol] + BacteroidIId_cpd01017 [extracellular space] -> BacteroidIId_cpd00067 [cytosol] + BacteroidIId_cpd00009 [cytosol] + BacteroidIId_cpd00008 [cytosol] + BacteroidIId_cpd01017 [cytosol]. Dipeptide transport via ABC system cgly, encoded by BacteroidIId_smc00786 and BacteroidIId_smc00787 and BacteroidIId_smc00788 and BacteroidIId_smc00789 and BacteroidIId_smc00790.
- BacteroidIId_cpd00001 [cytosol] + BacteroidIId_cpd00002 [cytosol] + BacteroidIId_cpd00066 [extracellular space] -> BacteroidIId_cpd00067 [cytosol] + BacteroidIId_cpd00009 [cytosol] + BacteroidIId_cpd00008 [cytosol] + BacteroidIId_cpd00066 [cytosol]. L-phenylalanine ABC transport, encoded by BacteroidIId_smc02118 and BacteroidIId_smc02119 and BacteroidIId_smc02120 and BacteroidIId_smc02121.
- BacteroidIId_cpd00002 + BacteroidIId_cpd00066 + BacteroidIId_cpd11919 -> BacteroidIId_cpd00012 + BacteroidIId_cpd00018 + BacteroidIId_cpd12335 in the cytosol. L-Phenylalanyl-tRNA(Phe) synthetase, encoded by BacteroidIId_smc00365 and BacteroidIId_smc00366.
- BacteroidIId_cpd00001 [cytosol] + BacteroidIId_cpd00002 [cytosol] + BacteroidIId_cpd00084 [extracellular space] -> BacteroidIId_cpd00067 [cytosol] + BacteroidIId_cpd00009 [cytosol] + BacteroidIId_cpd00008 [cytosol] + BacteroidIId_cpd00084 [cytosol]. L-cysteine ABC transport, encoded by BacteroidIId_smc02118 and BacteroidIId_smc02119 and BacteroidIId_smc02120 and BacteroidIId_smc02121.
- BacteroidIId_cpd00001 [cytosol] + BacteroidIId_cpd00002 [cytosol] + BacteroidIId_cpd00161 [extracellular space] -> BacteroidIId_cpd00067 [cytosol] + BacteroidIId_cpd00009 [cytosol] + BacteroidIId_cpd00008 [cytosol] + BacteroidIId_cpd00161 [cytosol]. L-threonine ABC transport, encoded by BacteroidIId_smc02118 and BacteroidIId_smc02119 and BacteroidIId_smc02120 and BacteroidIId_smc02121.
- BacteroidIId_cpd00002 + BacteroidIId_cpd00161 + BacteroidIId_cpd11922 -> BacteroidIId_cpd00012 + BacteroidIId_cpd00018 + BacteroidIId_cpd12229 in the cytosol. L-Threonyl-tRNA(Thr) synthetase, encoded by BacteroidIId_smc01010.
- BacteroidIId_cpd00041 + BacteroidIId_cpd00007 -> BacteroidIId_cpd00025 + BacteroidIId_cpd03470 in the cytosol. L-aspartate oxidase, encoded by BacteroidIId_smc02599.
- BacteroidIId_cpd00095 + BacteroidIId_cpd03470 -> BacteroidIId_cpd00067 + 2 BacteroidIId_cpd00001 + BacteroidIId_cpd00009 + BacteroidIId_cpd02333 in the cytosol. Quinolinate synthase, encoded by BacteroidIId_smc02601.
- 3 BacteroidIId_cpd00007 + 2 BacteroidIId_cpd00791 -> 6 BacteroidIId_cpd00001 + 2 BacteroidIId_cpd01476 in the cytosol. Protoporphyrinogen-IX:oxygen oxidoreductase, encoded by BacteroidIId_BacteroidIId_Unknown_12.
- BacteroidIId_cpd00007 + BacteroidIId_cpd00478 -> BacteroidIId_cpd00025 + BacteroidIId_cpd00016 in the cytosol. Pyridoxamine 5'-phosphate oxidase, encoded by BacteroidIId_smc00069.
- BacteroidIId_cpd00007 [extracellular space] <-> BacteroidIId_cpd00007 [cytosol]. O2 (oxygen) transport via diffusion, encoded by BacteroidIId_Spontaneous_6.
- BacteroidIId_cpdNFIM7 + BacteroidIId_cpd00044b <-> BacteroidIId_cpd00045 + BacteroidIId_cpdNodF in the cytosol. Nod factor sulfotransferase, encoded by BacteroidIId_sma0851.
- 2 BacteroidIId_cpd00067 [compartment p] + BacteroidIId_cpd00130 [extracellular space] -> 2 BacteroidIId_cpd00067 [cytosol] + BacteroidIId_cpd00130 [cytosol]. L-malate transport via proton symport, encoded by BacteroidIId_smb20611.
- 2 BacteroidIId_cpd00067 [compartment p] + BacteroidIId_cpd00106 [extracellular space] -> 2 BacteroidIId_cpd00067 [cytosol] + BacteroidIId_cpd00106 [cytosol]. Fumarate transport via proton symport, encoded by BacteroidIId_smb20611.
- 2 BacteroidIId_cpd00067 [compartment p] + BacteroidIId_cpd00041 [extracellular space] -> 2 BacteroidIId_cpd00067 [cytosol] + BacteroidIId_cpd00041 [cytosol]. L-aspartate transport via proton symport, encoded by BacteroidIId_smb20611.
- BacteroidIId_cpd00002 + BacteroidIId_cpd00041 + BacteroidIId_cpd11909 -> BacteroidIId_cpd00012 + BacteroidIId_cpd00018 + BacteroidIId_cpd12226 in the cytosol. L-Aspartyl-tRNA(Asp) synthetase, encoded by BacteroidIId_smc01756.
- BacteroidIId_cpd00002 + BacteroidIId_cpd00041 + BacteroidIId_cpd11908 -> BacteroidIId_cpd00012 + BacteroidIId_cpd00018 + BacteroidIId_cpd12829 in the cytosol. L-Aspartyl-tRNA(Asn) synthetase, encoded by BacteroidIId_smc01756.
- BacteroidIId_cpd00002 + BacteroidIId_cpd00041 + BacteroidIId_cpd02893 -> 2 BacteroidIId_cpd00067 + BacteroidIId_cpd00009 + BacteroidIId_cpd00008 + BacteroidIId_cpd02921 in the cytosol. Phosphoribosylaminoimidazolesuccinocarboxamide synthase, encoded by BacteroidIId_smc00495.
- BacteroidIId_cpd00041 + BacteroidIId_cpd00038 + BacteroidIId_cpd00114 -> 2 BacteroidIId_cpd00067 + BacteroidIId_cpd00009 + BacteroidIId_cpd00031 + BacteroidIId_cpd02375 in the cytosol. Adenylosuccinate synthetase, encoded by BacteroidIId_smc00643.
- BacteroidIId_cpd00067 [compartment p] + BacteroidIId_cpd00184 [extracellular space] -> BacteroidIId_cpd00067 [cytosol] + BacteroidIId_cpd00184 [cytosol]. Thymidine transport via proton symport, encoded by BacteroidIId_smc00922.
- BacteroidIId_cpd00067 [compartment p] + BacteroidIId_cpd00092 [extracellular space] -> BacteroidIId_cpd00067 [cytosol] + BacteroidIId_cpd00092 [cytosol]. Uracil transport via proton symport, encoded by BacteroidIId_smc00922.
- BacteroidIId_cpd00067 [compartment p] + BacteroidIId_cpd00030 [extracellular space] -> BacteroidIId_cpd00067 [cytosol] + BacteroidIId_cpd00030 [cytosol]. manganese transport in via proton symport, encoded by BacteroidIId_sma1115.
- BacteroidIId_cpd00067 [compartment p] + BacteroidIId_cpd00129 [extracellular space] -> BacteroidIId_cpd00067 [cytosol] + BacteroidIId_cpd00129 [cytosol]. L proline transport in via proton symport, encoded by BacteroidIId_sma1328.
- BacteroidIId_cpd00067 [compartment p] + BacteroidIId_cpd00098 [extracellular space] -> BacteroidIId_cpd00067 [cytosol] + BacteroidIId_cpd00098 [cytosol]. choline transport via proton symport, encoded by BacteroidIId_smb20333.
- 0.25 NoduleIId_ATP[C] [C] + BacteroidIId_cpd00036 [extracellular space] -> 0.25 NoduleIId_PROTON[C] [C] + 0.25 NoduleIId_Pi[C] [C] + 0.25 NoduleIId_ADP[C] [C] + NoduleIId_SUC[C] [C]. EXCT rev MNXM25, no gene assigned.
- NoduleIId_SULFATE[C] [C] + NoduleIId OXALACETIC ACID[M] [M] <-> NoduleIId OXALACETIC ACID[C] [C] + NoduleIId_SULFATE[M] [M]. TMC OAA SO4, no gene assigned.
- NoduleIId_MAL[C] [C] + NoduleIId OXALACETIC ACID[H] [H] <-> NoduleIId_MAL[H] [H] + NoduleIId OXALACETIC ACID[C] [C]. THC OAA MAL, no gene assigned.
- NoduleIId_MAL[C] [C] + NoduleIId OXALACETIC ACID[M] [M] <-> NoduleIId OXALACETIC ACID[C] [C] + NoduleIId_MAL[M] [M]. TMC OAA MAL, no gene assigned.
- NoduleIId_GTP[C] + NoduleIId OXALACETIC ACID[C] -> NoduleIId_CARBON-DIOXIDE[C] + NoduleIId_PHOSPHO-ENOL-PYRUVATE[C] + NoduleIId_GDP[C] in the C. phosphoenolpyruvate carboxykinase (GTP), encoded by NoduleIId_MtrunA17Chr2g0315891.
- NoduleIId_MAL[H] + NoduleIId_NADP[H] <-> NoduleIId_PROTON[H] + NoduleIId OXALACETIC ACID[H] + NoduleIId_NADPH[H] in the H. malate dehydrogenase [NAD(P)+], encoded by NoduleIId_MtrunA17Chr1g0167651 or NoduleIId_MtrunA17Chr1g0187751 or NoduleIId_MtrunA17Chr8g0360501.
- 2 NoduleIId_PROTON[H] + NoduleIId_AMMONIA[H] + NoduleIId_2-OXOBUTANOATE[H] + NoduleIId_SUC[H] <-> NoduleIId_WATER[H] + NoduleIId_O-SUCCINYL-L-HOMOSERINE[H] in the H. METBALT-RXN, encoded by NoduleIId_MtrunA17Chr7g0217761.
- NoduleIId_OXYGEN-MOLECULE[H] + NoduleIId_Reduced-flavodoxins[H] + NoduleIId_Stearoyl-ACPs[H] <-> 2 NoduleIId_WATER[H] + NoduleIId_Oxidized-flavodoxins[H] + NoduleIId_Oleoyl-ACPs[H] in the H. acyl-[acyl-carrier-protein] desaturase, encoded by NoduleIId_MtrunA17Chr5g0406961.
- NoduleIId_WATER[H] + NoduleIId_GTP[H] -> NoduleIId_PROTON[H] + NoduleIId_Pi[H] + NoduleIId_GDP[H] in the H. heterotrimeric G-protein GTPase, encoded by NoduleIId_MtrunA17Chr8g0340811 or NoduleIId_MtrunA17Chr1g0202821.
- NoduleIId_PROTON[H] + NoduleIId_NADH[H] + NoduleIId_Oxidized-flavodoxins[H] <-> NoduleIId_NAD[H] + NoduleIId_Reduced-flavodoxins[H] in the H. NADH dehydrogenase, encoded by NoduleIId_MtrunA17Chr6g0470231.
- NoduleIId_WATER[H] + NoduleIId_Oxidized-flavodoxins[H] + NoduleIId_CARBON-MONOXIDE[H] <-> NoduleIId_CARBON-DIOXIDE[H] + NoduleIId_Reduced-flavodoxins[H] in the H. carbon-monoxide dehydrogenase (acceptor), no gene assigned.
- 2 NoduleIId_S-ADENOSYLMETHIONINE[H] + NoduleIId COPROPORPHYRINOGEN III[H] <-> 2 NoduleIId_CARBON-DIOXIDE[H] + 2 NoduleIId_MET[H] + NoduleIId_PROTOPORPHYRINOGEN[H] + 2 NoduleIId_CH33ADO[H] in the H. coproporphyrinogen dehydrogenase, encoded by NoduleIId_MtrunA17Chr5g0448441.
- NoduleIId_CO-A[H] + NoduleIId_NAD[H] + NoduleIId_PYRUVATE[H] <-> NoduleIId_CARBON-DIOXIDE[H] + NoduleIId_NADH[H] + NoduleIId_ACETYL-COA[H] in the H. PYRUVDEH-RXN, encoded by NoduleIId_MtrunA17Chr8g0345911.
- NoduleIId_NADP[H] + NoduleIId_NADH[H] <-> NoduleIId_NAD[H] + NoduleIId_NADPH[H] in the H. NADP NAD, no gene assigned.
- 2 NoduleIId_WATER[H] + NoduleIId_NAD[H] + NoduleIId L-DELTA1-PYRROLINE 5-CARBOXYLATE[H] <-> NoduleIId_PROTON[H] + NoduleIId_GLT[H] + NoduleIId_NADH[H] in the H. 1-pyrroline-5-carboxylate dehydrogenase, no gene assigned.
- NoduleIId_CYS[H] + NoduleIId_O-SUCCINYL-L-HOMOSERINE[H] <-> NoduleIId_PROTON[H] + NoduleIId_L-CYSTATHIONINE[H] + NoduleIId_SUC[H] in the H. cystathionine γ-synthase, encoded by NoduleIId_MtrunA17Chr7g0217761 or NoduleIId_MtrunA17Chr1g0181151.
- 2 NoduleIId_PROTON[H] + 2 NoduleIId_Reduced-ferredoxins[H] + NoduleIId_Ox-Thioredoxin[H] <-> 2 NoduleIId_Oxidized-ferredoxins[H] + NoduleIId_Red-Thioredoxin[H] in the H. ferredoxin:thioredoxin reductase, encoded by NoduleIId_Medtr6g008180.1.
- 3 NoduleIId_WATER[H] + 3 NoduleIId_Oxidized-flavodoxins[H] + NoduleIId_HS[H] <-> 2 NoduleIId_PROTON[H] + 3 NoduleIId_Reduced-flavodoxins[H] + NoduleIId_SO3[H] in the H. sulfite reductase, encoded by NoduleIId_MtrunA17Chr4g0039381.
- NoduleIId_ATP[H] + NoduleIId_URIDINE[H] <-> NoduleIId_PROTON[H] + NoduleIId_ADP[H] + NoduleIId_UMP[H] in the H. uridine kinase, encoded by NoduleIId_MtrunA17Chr7g0225691.
- NoduleIId_ATP[H] + NoduleIId_GDP[H] <-> NoduleIId_ADP[H] + NoduleIId_GTP[H] in the H. GDPKIN-RXN, encoded by NoduleIId_MtrunA17Chr8g0335791 or NoduleIId_MtrunA17Chr8g0388131.
- NoduleIId_Oxidized-flavodoxins[H] + NoduleIId_SUC[H] <-> NoduleIId_FUM[H] + NoduleIId_Reduced-flavodoxins[H] in the H. succinate dehydrogenase, encoded by NoduleIId_MtrunA17Chr7g0230101 or NoduleIId_MtrunA17Chr5g0403941.
- NoduleIId_FUM[H] + NoduleIId_L-ASPARTATE[H] -> NoduleIId_PROTON[H] + NoduleIId_SUC[H] + NoduleIId_IMINOASPARTATE[H] in the H. L-aspartate : fumarate oxidoreductase (deaminating), encoded by NoduleIId_MtrunA17Chr6g0450691.
- NoduleIId_WATER[H] + NoduleIId_PPI[H] -> NoduleIId_PROTON[H] + 2 NoduleIId_Pi[H] in the H. inorganic diphosphatase, encoded by NoduleIId_MtrunA17Chr2g0280151 or NoduleIId_MtrunA17Chr4g0064741.
- NoduleIId_WATER[H] + NoduleIId_Alpha-linolenoyl-groups[H] -> NoduleIId_PROTON[H] + NoduleIId LINOLENIC ACID[H] + NoduleIId_Lipids in the H. Lipid-Linolenate Dissociation reaction, no gene assigned.
- NoduleIId_WATER[H] + NoduleIId_Linoleoyl-groups[H] -> NoduleIId_PROTON[H] + NoduleIId LINOLEIC ACID[H] + NoduleIId_Lipids in the H. Linoleoyl Lipid Dissociation Reaction, no gene assigned.
- NoduleIId_SUC[M] + NoduleIId_CO-A[M] + NoduleIId_GTP[M] <-> NoduleIId_Pi[M] + NoduleIId_SUC-COA[M] + NoduleIId_GDP[M] in the M. succinate—CoA ligase (GDP-forming), encoded by NoduleIId_MtrunA17Chr6g0481761.
- NoduleIId_ATP[M] + NoduleIId_GDP[M] <-> NoduleIId_ADP[M] + NoduleIId_GTP[M] in the M. GDPKIN-RXN, encoded by NoduleIId_MtrunA17Chr8g0388131.
- NoduleIId_SUC[M] + NoduleIId_Oxidized-flavodoxins[M] <-> NoduleIId_FUM[M] + NoduleIId_Reduced-flavodoxins[M] in the M. succinate dehydrogenase, encoded by NoduleIId_MtrunA17Chr7g0230101 or NoduleIId_MtrunA17Chr5g0403941.
- NoduleIId_CPD-330[M] + NoduleIId_Oxidized-flavodoxins[M] <-> NoduleIId_PROTON[M] + NoduleIId_ASCORBATE[M] + NoduleIId_Reduced-flavodoxins[M] in the M. L-galactono-1,4-lactone dehydrogenase, encoded by NoduleIId_MtrunA17Chr1g0171721.
- NoduleIId_PROTON[M] + NoduleIId_NADH[M] + NoduleIId_Oxidized-flavodoxins[M] -> NoduleIId_NAD[M] + NoduleIId_Reduced-flavodoxins[M] in the M. NADH dehydrogenase, encoded by NoduleIId_MtrunA17Chr4g0054141 or NoduleIId_MtrunA17Chr8g0353531 or NoduleIId_MtrunA17Chr8g0351501 or NoduleIId_MtrunA17Chr3g0145301 or NoduleIId_MtrunA17Chr6g0470231 or NoduleIId_MtrunA17Chr8g0339811.
- NoduleIId_CO-A[M] + NoduleIId_PYRUVATE[M] + NoduleIId_NAD[M] <-> NoduleIId_CARBON-DIOXIDE[M] + NoduleIId_NADH[M] + NoduleIId_ACETYL-COA[M] in the M. PYRUVDEH-RXN, encoded by NoduleIId_MtrunA17Chr8g0364201 or NoduleIId_MtrunA17Chr5g0414991 or NoduleIId_MtrunA17Chr7g0214101.
- 0.25 NoduleIId_ATP[C] [C] + NoduleIId_MAL[C] [C] -> 0.25 NoduleIId_PROTON[C] [C] + 0.25 NoduleIId_Pi[C] [C] + 0.25 NoduleIId_ADP[C] [C] + BacteroidIId_cpd00130 [extracellular space]. EXCT for MNXM98, no gene assigned.
- 0.25 NoduleIId_ATP[C] [C] + BacteroidIId_cpd00130 [extracellular space] -> 0.25 NoduleIId_PROTON[C] [C] + 0.25 NoduleIId_Pi[C] [C] + 0.25 NoduleIId_ADP[C] [C] + NoduleIId_MAL[C] [C]. EXCT rev MNXM98, no gene assigned.
- BacteroidIId_cpd00013 [extracellular space] + BacteroidIId_cpd00067 [extracellular space] -> NoduleIId_PROTON[C] [C] + NoduleIId_AMMONIA[C] [C]. EXCT rev MNXM15, no gene assigned.
- 0.25 NoduleIId_ATP[C] [C] + NoduleIId_AMMONIA[C] [C] -> 0.25 NoduleIId_PROTON[C] [C] + 0.25 NoduleIId_Pi[C] [C] + 0.25 NoduleIId_ADP[C] [C] + BacteroidIId_cpd00013 [extracellular space]. EXCT for MNXM15, no gene assigned.
- BacteroidIId_cpd00254 [cytosol] <-> BacteroidIId_cpd00254 [extracellular space]. Mg (magnesium) transport via diffusion, encoded by BacteroidIId_smc00874 or BacteroidIId_smc01261.
- 0.25 NoduleIId_ATP[C] [C] + BacteroidIId_cpd00254 [extracellular space] -> 0.25 NoduleIId_PROTON[C] [C] + 0.25 NoduleIId_Pi[C] [C] + 0.25 NoduleIId_ADP[C] [C] + NoduleIId_MG+2[C] [C]. EXCT rev MNXM653, no gene assigned.
- 0.25 NoduleIId_ATP[C] [C] + NoduleIId_MG+2[C] [C] -> 0.25 NoduleIId_PROTON[C] [C] + 0.25 NoduleIId_Pi[C] [C] + 0.25 NoduleIId_ADP[C] [C] + BacteroidIId_cpd00254 [extracellular space]. EXCT for MNXM653, no gene assigned.
- BacteroidIId_cpd00113 + BacteroidIId_cpd00350 -> BacteroidIId_cpd00012 + BacteroidIId_cpd00289 in the cytosol. trans,trans-Farnesyl-diphosphate:isopentenyl-diphosphate, encoded by BacteroidIId_BacteroidIId_Unknown_18.
- 2 BacteroidIId_cpd00289 -> BacteroidIId_cpd00012 + BacteroidIId_cpd02168 in the cytosol. Geranylgeranyl diphosphate geranylgeranyl diphosphate, encoded by BacteroidIId_smc02055.
- BacteroidIId_cpd02168 -> BacteroidIId_cpd00012 + BacteroidIId_cpd03205 in the cytosol. prephytoene diphosphate geranylgeranyl diphosphate, encoded by BacteroidIId_smc02055.
- BacteroidIId_cpd00002 + BacteroidIId_cpd03915 <-> BacteroidIId_cpd00421 + BacteroidIId_cpd03916 in the cytosol. Cob(I)yrinic acid a,c-diamide adenosyltransferase, encoded by BacteroidIId_smc04302.
- BacteroidIId_cpd03671 <-> BacteroidIId_cpd00288 in the cytosol. Phosphoglucosamine mutase, encoded by BacteroidIId_smc00637.
- BacteroidIId_cpd11484 + BacteroidIId_cpd03584 -> BacteroidIId_cpd00067 + BacteroidIId_cpd11493 + BacteroidIId_cpd02835 in the cytosol. UDP-3-O-[3-hydroxymyristoyl] glucosamine N-acyltransferase, encoded by BacteroidIId_smc02093.
- 0.25 NoduleIId_ATP[C] [C] + BacteroidIId_cpd10516 [extracellular space] -> 0.25 NoduleIId_PROTON[C] [C] + 0.25 NoduleIId_Pi[C] [C] + 0.25 NoduleIId_ADP[C] [C] + NoduleIId_FE+3[C] [C]. EXCT rev MNXM196, no gene assigned.
- 0.25 NoduleIId_ATP[C] [C] + NoduleIId_L-ASPARTATE[C] [C] -> 0.25 NoduleIId_PROTON[C] [C] + 0.25 NoduleIId_Pi[C] [C] + 0.25 NoduleIId_ADP[C] [C] + BacteroidIId_cpd00041 [extracellular space]. EXCT for MNXM42, no gene assigned.
- 0.25 NoduleIId_ATP[C] [C] + BacteroidIId_cpd00041 [extracellular space] -> 0.25 NoduleIId_PROTON[C] [C] + 0.25 NoduleIId_Pi[C] [C] + 0.25 NoduleIId_ADP[C] [C] + NoduleIId_L-ASPARTATE[C] [C]. EXCT rev MNXM42, no gene assigned.
- 0.25 NoduleIId_ATP[C] [C] + NoduleIId_GLT[C] [C] -> 0.25 NoduleIId_PROTON[C] [C] + 0.25 NoduleIId_Pi[C] [C] + 0.25 NoduleIId_ADP[C] [C] + BacteroidIId_cpd00023 [extracellular space]. EXCT for MNXM89557, no gene assigned.
- 0.25 NoduleIId_ATP[C] [C] + BacteroidIId_cpd00023 [extracellular space] -> 0.25 NoduleIId_PROTON[C] [C] + 0.25 NoduleIId_Pi[C] [C] + 0.25 NoduleIId_ADP[C] [C] + NoduleIId_GLT[C] [C]. EXCT rev MNXM89557, no gene assigned.
- NoduleIId_PYRUVATE[C] + NoduleIId_Reduced-flavodoxins[C] -> NoduleIId_Oxidized-flavodoxins[C] + NoduleIId_L-LACTATE[C] in the C. lactate oxidation, encoded by NoduleIId_MtrunA17Chr4g0056321.
- 0.25 NoduleIId_ATP[C] [C] + NoduleIId_L-LACTATE[C] [C] -> 0.25 NoduleIId_PROTON[C] [C] + 0.25 NoduleIId_Pi[C] [C] + 0.25 NoduleIId_ADP[C] [C] + BacteroidIId_cpd00159 [extracellular space]. EXCT for MNXM179, no gene assigned.
- 0.25 NoduleIId_ATP[C] [C] + BacteroidIId_cpd00159 [extracellular space] -> 0.25 NoduleIId_PROTON[C] [C] + 0.25 NoduleIId_Pi[C] [C] + 0.25 NoduleIId_ADP[C] [C] + NoduleIId_L-LACTATE[C] [C]. EXCT rev MNXM179, no gene assigned.
- 0.25 NoduleIId_ATP[C] [C] + NoduleIId_PYRUVATE[C] [C] -> 0.25 NoduleIId_PROTON[C] [C] + 0.25 NoduleIId_Pi[C] [C] + 0.25 NoduleIId_ADP[C] [C] + BacteroidIId_cpd00020 [extracellular space]. EXCT for MNXM23, no gene assigned.
- 0.25 NoduleIId_ATP[C] [C] + BacteroidIId_cpd00020 [extracellular space] -> 0.25 NoduleIId_PROTON[C] [C] + 0.25 NoduleIId_Pi[C] [C] + 0.25 NoduleIId_ADP[C] [C] + NoduleIId_PYRUVATE[C] [C]. EXCT rev MNXM23, no gene assigned.
- 0.25 NoduleIId_ATP[C] [C] + NoduleIId_THIAMINE[C] [C] -> 0.25 NoduleIId_PROTON[C] [C] + 0.25 NoduleIId_Pi[C] [C] + 0.25 NoduleIId_ADP[C] [C] + BacteroidIId_cpd00305 [extracellular space]. EXCT for MNXM322, no gene assigned.
- 0.25 NoduleIId_ATP[C] [C] + BacteroidIId_cpd00305 [extracellular space] -> 0.25 NoduleIId_PROTON[C] [C] + 0.25 NoduleIId_Pi[C] [C] + 0.25 NoduleIId_ADP[C] [C] + NoduleIId_THIAMINE[C] [C]. EXCT rev MNXM322, no gene assigned.
- 0.25 NoduleIId_ATP[C] [C] + NoduleIId_SULFATE[C] [C] -> 0.25 NoduleIId_PROTON[C] [C] + 0.25 NoduleIId_Pi[C] [C] + 0.25 NoduleIId_ADP[C] [C] + BacteroidIId_cpd00048 [extracellular space]. EXCT for MNXM58, no gene assigned.
- 0.25 NoduleIId_ATP[C] [C] + BacteroidIId_cpd00048 [extracellular space] -> 0.25 NoduleIId_PROTON[C] [C] + 0.25 NoduleIId_Pi[C] [C] + 0.25 NoduleIId_ADP[C] [C] + NoduleIId_SULFATE[C] [C]. EXCT rev MNXM58, no gene assigned.
- 0.25 NoduleIId_ATP[C] [C] + NoduleIId_PPI[C] [C] -> 0.25 NoduleIId_PROTON[C] [C] + 0.25 NoduleIId_Pi[C] [C] + 0.25 NoduleIId_ADP[C] [C] + BacteroidIId_cpd00012 [extracellular space]. EXCT for MNXM11, no gene assigned.
- BacteroidIId_cpd00002 + BacteroidIId_cpd00060 + BacteroidIId_cpd11918 -> BacteroidIId_cpd00012 + BacteroidIId_cpd00018 + BacteroidIId_cpd12105 in the cytosol. L-Methionyl-tRNA(Met) synthetase, encoded by BacteroidIId_smc01192.
- BacteroidIId_cpd00060 [extracellular space] <-> BacteroidIId_cpd00060 [cytosol]. L-methionine transport via diffusion, no gene assigned.
- BacteroidIId_cpd00022 + BacteroidIId_cpd12543 -> BacteroidIId_cpd12848 + BacteroidIId_cpd00070 in the cytosol. acetyl-CoA carboxylase / biotin carboxylase reaction 2, encoded by BacteroidIId_smc02764 and BacteroidIId_smc00690.
- BacteroidIId_cpd00022 + BacteroidIId_cpd03671 -> BacteroidIId_cpd00067 + BacteroidIId_cpd00010 + BacteroidIId_cpd02611 in the cytosol. Glucosamine-1-phosphate N-acetyltransferase, encoded by BacteroidIId_smc00232.
- BacteroidIId_cpd02557 + BacteroidIId_cpd00136 -> BacteroidIId_cpd00012 + BacteroidIId_cpd03443 in the cytosol. 4-hydroxybenzoate polyprenyltransferase, encoded by BacteroidIId_smc00988.
- BacteroidIId_cpd00002 + BacteroidIId_cpd00655 -> BacteroidIId_cpd00067 + BacteroidIId_cpd00008 + BacteroidIId_cpd00010 in the cytosol. Dephospho-CoA kinase, encoded by BacteroidIId_smc02790.
- BacteroidIId_cpd02642 <-> BacteroidIId_cpd00956 in the cytosol. Phosphoribosylanthranilate isomerase, encoded by BacteroidIId_smc02767.
- BacteroidIId_cpd00216 -> BacteroidIId_cpd00020 + BacteroidIId_cpd00136 in the cytosol. Chorismate lyase, encoded by BacteroidIId_BacteroidIId_Unknown_16.
- BacteroidIId_cpd00626 -> BacteroidIId_cpd00001 + BacteroidIId_cpd00521 in the cytosol. dTDP-glucose 4 6-dehydratase, encoded by BacteroidIId_smb20458.
- BacteroidIId_cpd00521 <-> BacteroidIId_cpd00522 in the cytosol. dTDP-4-dehydrorhamnose 3 5-epimerase, encoded by BacteroidIId_smb21428.
- BacteroidIId_cpd00026 + BacteroidIId_cpdLipidA -> BacteroidIId_cpd00067 + BacteroidIId_cpd00014 + BacteroidIId_cpdLipAg in the cytosol. Glucose transferase to KDO2-lipid A, encoded by BacteroidIId_smc01219.
- BacteroidIId_cpd00026 <-> BacteroidIId_cpd00043 in the cytosol. UDP-glucose 4-epimerase, encoded by BacteroidIId_smb20942.
- BacteroidIId_cpd11484 + BacteroidIId_cpd00037 -> BacteroidIId_cpd11493 + BacteroidIId_cpd02886 in the cytosol. UDP-N-acetylglucosamine acyltransferase, encoded by BacteroidIId_smc02091.
- BacteroidIId_cpd00125 + BacteroidIId_cpd00299 -> BacteroidIId_cpd00298 + BacteroidIId_cpd00330 in the cytosol. Thymidylate synthase, encoded by BacteroidIId_smc01444.
- BacteroidIId_cpd00102 <-> BacteroidIId_cpd00095 in the cytosol. Triose phosphate isomerase, encoded by BacteroidIId_smc01023.
- BacteroidIId_cpd00290 <-> BacteroidIId_cpd00102 + BacteroidIId_cpd00095 in the cytosol. Fructose bisphosphate aldolase, encoded by BacteroidIId_smb21192.
- BacteroidIId_cpd00095 -> BacteroidIId_cpd00009 + BacteroidIId_cpd00428 in the cytosol. Glycerone phosphate phospho lyase, encoded by BacteroidIId_smc02834.
- BacteroidIId_cpd03517 + BacteroidIId_cpd12847 -> 2 BacteroidIId_cpd00067 + BacteroidIId_cpd00018 + BacteroidIId_cpd12848 in the cytosol. Biotinyl-5'-AMP:apo-[carboxylase] ligase (AMP-forming), encoded by BacteroidIId_smc01928.
- BacteroidIId_cpdEPSi11 + BacteroidIId_cpdEPSHn1 -> BacteroidIId_cpd02229 + BacteroidIId_cpdEPSHn in the cytosol. HMW Succinoglycan biosynthesis, encoded by BacteroidIId_smb20961 and BacteroidIId_smb20944 and (BacteroidIId_smb20941).
- BacteroidIId_cpdEPSLn1 + BacteroidIId_cpdEPSHn -> BacteroidIId_cpdEPSLn + BacteroidIId_cpdEPSHn1 in the cytosol. HMW Succinoglycan cleavage, encoded by BacteroidIId_smb20955.
- BacteroidIId_cpdEPSi11 + BacteroidIId_cpdEPSLn1 -> BacteroidIId_cpd02229 + BacteroidIId_cpdEPSLn in the cytosol. LMW Succinoglycan biosynthesis, encoded by BacteroidIId_smb20961 and BacteroidIId_smb20950.
- 3 BacteroidIId_cpd00163 + 3 BacteroidIId_cpd00472 + BacteroidIId_cpdLipAco + 3 BacteroidIId_cpd02113 -> 9 BacteroidIId_cpd00067 + 6 BacteroidIId_cpd00014 + 3 BacteroidIId_cpd00297 + BacteroidIId_cpdLPS in the cytosol. Addition of the O-antigen to LPS, encoded by BacteroidIId_Unknown_5.
- BacteroidIId_cpd00002 + BacteroidIId_cpd00065 + BacteroidIId_cpd11923 -> BacteroidIId_cpd00012 + BacteroidIId_cpd00018 + BacteroidIId_cpd12336 in the cytosol. L-Tryptophanyl-tRNA(Trp) synthetase, encoded by BacteroidIId_smc01121.
- BacteroidIId_cpd00011 [extracellular space] -> NoduleIId_CARBON-DIOXIDE[C] [C]. EXCT rev MNXM13, no gene assigned.
- 0.25 NoduleIId_ATP[C] [C] + NoduleIId_UDP[G] [G] -> 0.25 NoduleIId_PROTON[C] [C] + 0.25 NoduleIId_Pi[C] [C] + 0.25 NoduleIId_ADP[C] [C] + NoduleIId_UDP[C] [C]. TCG UDP_2, no gene assigned.
- 0.25 NoduleIId_ATP[C] [C] + NoduleIId_PROTON[G] [G] -> 1.25 NoduleIId_PROTON[C] [C] + 0.25 NoduleIId_Pi[C] [C] + 0.25 NoduleIId_ADP[C] [C]. TCG PROTON_2, no gene assigned.
- 0.25 NoduleIId_ATP[C] [C] + NoduleIId_GDP[G] [G] -> 0.25 NoduleIId_PROTON[C] [C] + 0.25 NoduleIId_Pi[C] [C] + 0.25 NoduleIId_ADP[C] [C] + NoduleIId_GDP[C] [C]. TCG GDP_2, no gene assigned.
- 0.25 NoduleIId_ATP[C] [C] + NoduleIId_FUM[C] [C] -> 0.25 NoduleIId_PROTON[C] [C] + 0.25 NoduleIId_Pi[C] [C] + 0.25 NoduleIId_ADP[C] [C] + BacteroidIId_cpd00106 [extracellular space]. EXCT for MNXM93, no gene assigned.
- 0.25 NoduleIId_ATP[C] [C] + BacteroidIId_cpd00106 [extracellular space] -> 0.25 NoduleIId_PROTON[C] [C] + 0.25 NoduleIId_Pi[C] [C] + 0.25 NoduleIId_ADP[C] [C] + NoduleIId_FUM[C] [C]. EXCT rev MNXM93, no gene assigned.
- 0.25 NoduleIId_ATP[C] [C] + NoduleIId_FORMATE[C] [C] -> 0.25 NoduleIId_PROTON[C] [C] + 0.25 NoduleIId_Pi[C] [C] + 0.25 NoduleIId_ADP[C] [C] + BacteroidIId_cpd00047 [extracellular space]. EXCT for MNXM39, no gene assigned.
- 0.25 NoduleIId_ATP[C] [C] + BacteroidIId_cpd00047 [extracellular space] -> 0.25 NoduleIId_PROTON[C] [C] + 0.25 NoduleIId_Pi[C] [C] + 0.25 NoduleIId_ADP[C] [C] + NoduleIId_FORMATE[C] [C]. EXCT rev MNXM39, no gene assigned.
- 0.25 NoduleIId_ATP[C] [C] + NoduleIId_UDP-GLUCOSE [C] -> 0.25 NoduleIId_PROTON[C] [C] + 0.25 NoduleIId_Pi[C] [C] + 0.25 NoduleIId_ADP[C] [C] + NoduleIId_UDP-GLUCOSE [G]. TCG UDP-GLUCOSE, no gene assigned.
- NoduleIId_ATP[C] + NoduleIId_BETA-D-FRUCTOSE[C] -> NoduleIId_PROTON[C] + NoduleIId_ADP[C] + NoduleIId_FRUCTOSE-6P[C] in the C. fructokinase, encoded by NoduleIId_MtrunA17Chr1g0156571 or NoduleIId_MtrunA17Chr2g0329451.
- 0.25 NoduleIId_ATP[C] [C] + NoduleIId_GDP-MANNOSE[C] [C] -> 0.25 NoduleIId_PROTON[C] [C] + 0.25 NoduleIId_Pi[C] [C] + 0.25 NoduleIId_ADP[C] [C] + NoduleIId_GDP-MANNOSE[G] [G]. TCG GDP-MANNOSE_1, no gene assigned.
- 0.25 NoduleIId_ATP[C] [C] + NoduleIId GUANOSINE DIPHOSPHATE FUCOSE[C] [C] -> 0.25 NoduleIId_PROTON[C] [C] + 0.25 NoduleIId_Pi[C] [C] + 0.25 NoduleIId_ADP[C] [C] + NoduleIId GUANOSINE DIPHOSPHATE FUCOSE[G] [G]. TCG GUANOSINE DIPHOSPHATE FUCOSE_1, no gene assigned.
- 0.25 NoduleIId_ATP[C] [C] + NoduleIId_ACET[C] [C] -> 0.25 NoduleIId_PROTON[C] [C] + 0.25 NoduleIId_Pi[C] [C] + 0.25 NoduleIId_ADP[C] [C] + BacteroidIId_cpd00029 [extracellular space]. EXCT for MNXM26, no gene assigned.
- 0.25 NoduleIId_ATP[C] [C] + BacteroidIId_cpd00029 [extracellular space] -> 0.25 NoduleIId_PROTON[C] [C] + 0.25 NoduleIId_Pi[C] [C] + 0.25 NoduleIId_ADP[C] [C] + NoduleIId_ACET[C] [C]. EXCT rev MNXM26, no gene assigned.
- 0.25 NoduleIId_ATP[C] [C] + NoduleIId_CIT[C] [C] -> 0.25 NoduleIId_PROTON[C] [C] + 0.25 NoduleIId_Pi[C] [C] + 0.25 NoduleIId_ADP[C] [C] + BacteroidIId_cpd00137 [extracellular space]. EXCT for MNXM131, no gene assigned.
- 0.25 NoduleIId_ATP[C] [C] + BacteroidIId_cpd00137 [extracellular space] -> 0.25 NoduleIId_PROTON[C] [C] + 0.25 NoduleIId_Pi[C] [C] + 0.25 NoduleIId_ADP[C] [C] + NoduleIId_CIT[C] [C]. EXCT rev MNXM131, no gene assigned.
- 0.25 NoduleIId_ATP[C] [C] + NoduleIId_HIS[C] [C] -> 0.25 NoduleIId_PROTON[C] [C] + 0.25 NoduleIId_Pi[C] [C] + 0.25 NoduleIId_ADP[C] [C] + BacteroidIId_cpd00119 [extracellular space]. EXCT for MNXM134, no gene assigned.
- 0.25 NoduleIId_ATP[C] [C] + BacteroidIId_cpd00119 [extracellular space] -> 0.25 NoduleIId_PROTON[C] [C] + 0.25 NoduleIId_Pi[C] [C] + 0.25 NoduleIId_ADP[C] [C] + NoduleIId_HIS[C] [C]. EXCT rev MNXM134, no gene assigned.
- 0.25 NoduleIIp_ATP[C] + Nodule_HIS[C] -> 0.25 NoduleIIp_PROTON[C] + 0.25 NoduleIIp_Pi[C] + 0.25 NoduleIIp_ADP[C] + NoduleIIp_HIS[C] in the C. TNIIp_HIS, no gene assigned.
- NoduleIIp_PROTON[C] [C] + NoduleIIp_ARG[M] [M] + NoduleIIp_HIS[C] [C] <-> NoduleIIp_ARG[C] [C] + NoduleIIp_PROTON[M] [M] + NoduleIIp_HIS[M] [M]. TMC ARG HIS, no gene assigned.
- NoduleIIp_L-CITRULLINE[C] [C] + NoduleIIp_HIS[M] [M] <-> NoduleIIp_L-CITRULLINE[M] [M] + NoduleIIp_HIS[C] [C]. TMC HIS CITRULLINE, no gene assigned.
- NoduleIIp_PROTON[M] [M] + NoduleIIp_HIS[M] [M] + NoduleIIp_L-ORNITHINE[C] [C] <-> NoduleIIp_PROTON[C] [C] + NoduleIIp_HIS[C] [C] + NoduleIIp_L-ORNITHINE[M] [M]. TMC HIS ORNITHINE, no gene assigned.
- NoduleIIp_PROTON[C] [C] + NoduleIIp_HIS[C] [C] + NoduleIIp_LYS[M] [M] <-> NoduleIIp_LYS[C] [C] + NoduleIIp_PROTON[M] [M] + NoduleIIp_HIS[M] [M]. TMC LYS HIS, no gene assigned.